One subsystem of NT5008 (franciscozorrilla/melanie_screen_GEMs), a genome-scale metabolic model of an organism or community that the file does not name: 5 reactions and 5 genes.
The model file names no subsystems; reactions are grouped by the subsystem or pathway that their identifiers have in BiGG, VMH, KEGG or MetaCyc, so a group may be only a fragment of its pathway.

1. Lacaldehyde reductase (R-propane-1,2-diol forming), EC 1.1.1.77
   H+ + D-Lactaldehyde + NADH <-> (R)-Propane-1,2-diol + NAD+  (cytosol)
   Genes: NZ_AAXG02000002_1_39

2. Methylglyoxal synthase, EC 4.2.3.3
   Dihydroxyacetone phosphate -> Methylglyoxal + Phosphate  (cytosol)
   Genes: NZ_AAXG02000002_1_69 or NZ_AAXG02000004_1_54 (can also be spontaneous)

3. Aldose reductase (methylglyoxal), EC 1.1.1.-
   H+ + Methylglyoxal + NADPH -> Acetol + NADP+  (cytosol)

4. Lactoylglutathione lyase, EC 4.4.1.5
   Reduced glutathione + Methylglyoxal -> (R)-S-Lactoylglutathione  (cytosol)
   Genes: NZ_AAXG02000047_1_156

5. Hydroxyacylglutathione hydrolase, EC 3.1.2.6
   H2O + (R)-S-Lactoylglutathione -> Reduced glutathione + H+ + D-Lactate  (cytosol)
   Genes: NZ_AAXG02000010_1_28

Genes: NZ_AAXG02000010_1_28, NZ_AAXG02000002_1_39, NZ_AAXG02000047_1_156, NZ_AAXG02000002_1_69, NZ_AAXG02000004_1_54

Subsystem: Methylglyoxal Metabolism